tyrosinedegradationI in an organism or community that the file does not name
Subsystem of Oxford Tomato Core Model (taritkonuntakiet/dphil-fba-models), a genome-scale metabolic model of an organism or community that the file does not name. It holds 5 reactions.

reaction | equation | compartment | EC | gene rule | PMID
TYROSINE_AMINOTRANSFERASE_RXN_c: TYROSINE-AMINOTRANSFERASE-RXN:Tyrosine aminotransferase | 2-KETOGLUTARATE + L-Tyrosine ⇌ 0.53 P-HYDROXY-PHENYLPYRUVATE + 0.53 H+ + L-Glutamate + 0.47 P-HYDROXY-PHENYLPYRUVATE | cytoplasm | 2.6.1.5 | - | -
4_HYDROXYPHENYLPYRUVATE_DIOXYGENASE_RXN_c: 4-HYDROXYPHENYLPYRUVATE-DIOXYGENASE-RXN:NIL | 0.53 P-HYDROXY-PHENYLPYRUVATE + 0.47 P-HYDROXY-PHENYLPYRUVATE + OXYGEN-MOLECULE → 0.39 H+ + CARBON-DIOXIDE + 0.92 Homogentisate + 0.08 HOMOGENTISATE | cytoplasm | 1.13.11.27 | - | -
HOMOGENTISATE_12_DIOXYGENASE_RXN_c: HOMOGENTISATE-12-DIOXYGENASE-RXN:Homogentisate 1,2-dioxygenase | 0.08 HOMOGENTISATE + OXYGEN-MOLECULE + 0.92 Homogentisate → 4-MALEYL-ACETOACETATE + 0.08 H+ | cytoplasm | 1.13.11.5 | - | -
MALEYLACETOACETATE_ISOMERASE_RXN_c: MALEYLACETOACETATE-ISOMERASE-RXN:Maleylacetoacetate isomerase | 4-MALEYL-ACETOACETATE → 4-FUMARYL-ACETOACETATE | cytoplasm | 5.2.1.2 | - | -
FUMARYLACETOACETASE_RXN_c: FUMARYLACETOACETASE-RXN:Fumarylacetoacetase | H2O + 4-FUMARYL-ACETOACETATE → Fumarate + ACETOACETATE + H+ | cytoplasm | 3.7.1.2 | - | -